Fatty acid oxidation in Homo sapiens (part 1 of 3)
Subsystem of blankName (saracardoso/Metabolic_Models), a genome-scale metabolic model of Homo sapiens. It holds 455 reactions and 65 genes.

1. Transport into the Mitochondria (Carnitine) (MAR00064)
   ocosatetraenoylcarnitine [cytosol] <=> ocosatetraenoylcarnitine [mitochondria]
   Genes: SLC25A20

2. Aldehyde Dehydrogenase (Pristanal, NAD) (MAR00067)
   H2O + NAD+ + 2(S)-pristanal => 2 H+ + NADH + pristanic acid  (cytosol)
   Genes: ALDH3A2
   Evidence: PMID 11591435, 8528251

3. Fatty-Acid- Coenzyme A Ligase (MAR00739), EC 6.2.1.3
   ATP + CoA + pristanic acid => AMP + PPi + Pristanoyl Coenzyme A  (cytosol)
   Genes: SLC27A2
   Evidence: PMID 11591435

4. Transport into the Mitochondria (Carnitine) (MAR00076)
   eicosanoylcarnitine [cytosol] <=> eicosanoylcarnitine [mitochondria]
   Genes: SLC25A20

5. C160 Transport into the Mitochondria (MAR00102)
   L-palmitoylcarnitine [cytosol] <=> L-palmitoylcarnitine [mitochondria]
   Genes: SLC25A20
   Evidence: PMID 14598172

6. C161 Transport into the Mitochondria (MAR00106), EC 2.3.1.21
   palmitoleoyl-carnitine [cytosol] <=> palmitoleoyl-carnitine [mitochondria]
   Genes: SLC25A20

7. C180 Transport into the Mitochondria (MAR00107)
   stearoylcarnitine [cytosol] <=> stearoylcarnitine [mitochondria]
   Genes: SLC25A20
   Evidence: PMID 14598172

8. Arachidonic Acid Transport into the Mitochondria (MAR00111)
   arachidonyl-carnitine [cytosol] <=> arachidonyl-carnitine [mitochondria]
   Genes: SLC25A20
   Evidence: PMID 14598172

9. C226 Transport into the Mitochondria (MAR00112)
   docosahexaenoylcarnitine [cytosol] <=> docosahexaenoylcarnitine [mitochondria]
   Evidence: PMID 14598172

10. Transport into the Mitochondria (Carnitine) (MAR00128)
   (7Z,10Z,13Z,16Z,19Z)-docosapentaenoylcarnitine [cytosol] <=> (7Z,10Z,13Z,16Z,19Z)-docosapentaenoylcarnitine [mitochondria]
   Genes: SLC25A20

11. Transport into the Mitochondria (Carnitine) (MAR00143), EC 3.5.4.12
   (4Z,7Z,10Z,13Z,16Z)-docosapentaenoylcarnitine [cytosol] <=> (4Z,7Z,10Z,13Z,16Z)-docosapentaenoylcarnitine [mitochondria]
   Genes: SLC25A20

12. Transport into the Mitochondria (Carnitine) (MAR00252)
   eicosatrienoylcarnitine [cytosol] <=> eicosatrienoylcarnitine [mitochondria]
   Genes: SLC25A20

13. Transport of 2, 6 Dimethylheptanoyl Carnitine, Mitochondrial (MAR00286), EC 2.5.1.1
   2,6-dimethylheptanoyl-carnitine [cytosol] => 2,6-dimethylheptanoyl-carnitine [mitochondria] Closed in the default model.

14. 4, 8 Dimethylnonanoyl Carnitine Transport, Mitochondrial (MAR00315), EC 2.3.1.21
   4,8-dimethylnonanoylcarnitine [cytosol] => 4,8-dimethylnonanoylcarnitine [mitochondria]
   Evidence: PMID 9299016, 9819701 Closed in the default model.

15. Transport of 8Z,11Z,14Z,17Z-Eicosatetraenoylcarnitine, Mitochondrial (MAR00451)
   (8Z,11Z,14Z,17Z)-eicosatetraenoylcarnitine [cytosol] <=> (8Z,11Z,14Z,17Z)-eicosatetraenoylcarnitine [mitochondria]
   Genes: SLC25A20

16. Fatty-Acid- Coenzyme A Ligase (MAR00737), EC 6.2.1.3
   ATP + CoA + elaidate <=> (2E)-octadecenoyl-CoA + AMP + PPi  (cytosol)
   Genes: ACSL1
   Evidence: PMID 15292367

17. Carnitine O-Palmitoyltransferase (MAR00452), EC 2.3.1.21
   (2E)-octadecenoyl-CoA + L-carnitine => (9E)-octadecenoylcarnitine + CoA  (cytosol)
   Genes: CPT1A or CPT1C or CPT1B Closed in the default model.

18. Transport of (9E)-Octadecenoylcarnitine, Mitochondrial (MAR00465), EC 2.3.1.21
   (9E)-octadecenoylcarnitine [cytosol] <=> (9E)-octadecenoylcarnitine [mitochondria]
   Genes: SLC25A20

19. Carnitine Transferase (MAR00455), EC 2.6.1.1
   (9E)-octadecenoylcarnitine + CoA <=> (2E)-octadecenoyl-CoA + L-carnitine  (mitochondria)
   Genes: CPT2

20. Beta Oxidation Fatty Acid (MAR00778), EC 4.2.1.74
   (2E)-octadecenoyl-CoA + 5 CoA + 4 FAD + 5 H2O + 5 NAD+ => 5 acetyl-CoA + 4 FADH2 + 5 H+ + 5 NADH + octanoyl-CoA  (mitochondria)
   Genes: ACADM or ACADS

21. Acetyl Coenzyme A C-Acyltransferase (MAR03381), EC 2.3.1.16
   CoA + 3-Oxo-Cis-8-Tetradecenoyl Coenzyme A <=> acetyl-CoA + Cis-6-Dodecenoyl Coenzyme A  (mitochondria)
   Genes: HADHA or HADHB or ACAA2
   Evidence: PMID 10407780, 7775433

22. Acyl Coenzyme A Oxidase (MAR03997), EC 1.3.3.6
   O2 + Cis-6-Dodecenoyl Coenzyme A => H2O2 + trans,cis-lauro-2,6-dienoyl-CoA  (mitochondria)
   Genes: ACOX1
   Evidence: PMID 11356164, 7775433

23. Beta Oxidation of Med/Long Chain Fatty Acid (MAR01009), EC 1.3.99.3
   3 CoA + 3 FAD + 3 H2O + 3 NAD+ + octanoyl-CoA => 4 acetyl-CoA + 3 FADH2 + 3 H+ + 3 NADH  (mitochondria)
   Genes: ACADM or ACADS
   Evidence: PMID 2565344, 3035565

24. Trans-Oct-2-Enoyl Coenzyme A Reductase (MAR02148), EC 1.3.1.38
   NADP+ + octanoyl-CoA <=> (2E)-octenoyl-CoA + H+ + NADPH  (mitochondria)
   Genes: PECR or MECR
   Evidence: PMID 12654921

25. Acyl-CoA Oxidase (MAR02369), EC 1.3.3.6
   octanoyl-CoA + ubiquinone => (2E)-octenoyl-CoA + ubiquinol  (mitochondria)
   Genes: ACOX3 or ACOX1
   Evidence: PMID 17603022, 1774065, 3597357, 6240978, 7876265

26. Fatty Acid Beta Oxidation (C8->C6), Mitochondrial (MAR06329)
   CoA + FAD + H2O + NAD+ + octanoyl-CoA => acetyl-CoA + FADH2 + H+ + hexanoyl-CoA + NADH  (mitochondria)
   Genes: ACADM and ECHS1 and HADH and ACAA2
   Evidence: PMID 20195903, 20490924, 17143551

27. Trans-Hex-2-Enoyl Coenzyme A Reductase (MAR02207), EC 1.3.1.38
   (2E)-hexenoyl-CoA + H+ + NADPH <=> hexanoyl-CoA + NADP+  (mitochondria)
   Genes: PECR or MECR
   Evidence: PMID 12654921

28. Acyl-CoA Oxidase (MAR02372), EC 1.3.3.6
   hexanoyl-CoA + ubiquinone => (2E)-hexenoyl-CoA + ubiquinol  (mitochondria)
   Genes: ACOX3 or ACOX1
   Evidence: PMID 17603022, 1774065, 3597357, 6240978, 7876265

29. Fatty Acid Beta Oxidation (C6:1->C4:0), Mitochondrial (MAR06279)
   (2E)-hexenoyl-CoA + CoA + H2O + NAD+ => acetyl-CoA + butyryl-CoA + H+ + NADH  (mitochondria)
   Genes: ECHS1 and HADH and ACAA2
   Evidence: PMID 20195903, 20490924, 17143551

30. Fatty Acid Beta Oxidation (C4->C2), Mitochondrial (MAR05449)
   butyryl-CoA + CoA + FAD + H2O + NAD+ => 2 acetyl-CoA + FADH2 + H+ + NADH  (mitochondria)
   Genes: ACADS and ECHS1 and HADH and ACAA2
   Evidence: PMID 20195903, 20490924, 17143551

31. Fatty Acid Beta Oxidation (C6->C4), Mitochondrial (MAR06283)
   CoA + FAD + H2O + hexanoyl-CoA + NAD+ => acetyl-CoA + butyryl-CoA + FADH2 + H+ + NADH  (mitochondria)
   Genes: ACADM and ECHS1 and HADH and ACAA2
   Evidence: PMID 20195903, 20490924, 17143551

32. Acyl-Coenzyme A Hydrolase, Mitochondrial (MAR10374)
   H2O + hexanoyl-CoA => CoA + H+ + Hexanoate (N-C6:0)  (mitochondria) Closed in the default model.

33. C161 Transport into the Mitochondria (MAR00104), EC 2.3.1.21
   CoA + hexadecenoylcarnitine(9) <=> (2E)-hexadecenoyl-CoA + L-carnitine  (mitochondria)
   Genes: CPT2

34. Beta Oxidation Fatty Acid (MAR00764), EC 4.2.1.74
   (2E)-hexadecenoyl-CoA + 4 CoA + 3 FAD + 4 H2O + 4 NAD+ => 4 acetyl-CoA + 3 FADH2 + 4 H+ + 4 NADH + octanoyl-CoA  (mitochondria)
   Genes: ACADM or ACADS

35. Trans-Hexadec-2-Enoyl Coenzyme A Reductase (MAR02028), EC 1.3.1.38
   NADP+ + palmitoyl-CoA <=> (2E)-hexadecenoyl-CoA + H+ + NADPH  (mitochondria)
   Genes: PECR or MECR
   Evidence: PMID 12654921

36. Transport of Octadecenoyl Coenzyme A into Mitochondrial Matrix (MAR00109), EC 2.3.1.21
   CoA + octadecenoylcarnitine(5) <=> L-carnitine + oleoyl-CoA  (mitochondria)
   Genes: CPT2
   Evidence: PMID 1528846, 1988962

37. Carnitine Transferase (MAR01489)
   CoA + Alpha-Linolenyl Carnitine <=> L-carnitine + linolenoyl-CoA  (mitochondria)
   Genes: CPT2

38. Carnitine Transferase (MAR01736)
   CoA + (9Z,12Z,15Z,18Z,21Z)-tetracosapentaenoylcarnitine <=> L-carnitine + (9Z,12Z,15Z,18Z,21Z)-tetracosapentaenoyl-CoA  (mitochondria)
   Genes: CPT2

39. Carnitine Transferase (MAR01757)
   CoA + (6Z,9Z,12Z,15Z,18Z)-tetracosapentaenoylcarnitine <=> L-carnitine + (6Z,9Z,12Z,15Z,18Z)-tetracosapentaenoyl-CoA  (mitochondria)
   Genes: CPT2

40. Carnitine Transferase (MAR01773), EC 3.6.1.15
   CoA + (9Z,12Z,15Z,18Z)-tetracosatetraenoylcarnitine <=> L-carnitine + (9Z,12Z,15Z,18Z)-tetracosatetraenoyl-CoA  (mitochondria)
   Genes: CPT2

41. Active Transport (MAR02340)
   L-carnitine [mitochondria] + propanoyl-CoA [cytosol] => L-carnitine [cytosol] + propanoyl-CoA [mitochondria]
   Evidence: PMID 12133002, 4475632, 5810070 Closed in the default model.

42. Carnitine O-Palmitoyltransferase (MAR00103), EC 2.3.1.21
   L-carnitine + (2E)-hexadecenoyl-CoA => CoA + hexadecenoylcarnitine(9)  (cytosol)
   Genes: CPT1A or CPT1C or CPT1B Closed in the default model.

43. C161 Transport into the Mitochondria (MAR00105), EC 2.3.1.21
   hexadecenoylcarnitine(9) [cytosol] <=> hexadecenoylcarnitine(9) [mitochondria]
   Genes: SLC25A20

44. Transport of Octadecenoyl Coenzyme A into Mitochondrial Matrix (MAR00108), EC 2.3.1.21
   L-carnitine + oleoyl-CoA => CoA + octadecenoylcarnitine(5)  (cytosol)
   Genes: CPT1A or CPT1C or CPT1B
   Evidence: PMID 1988962 Closed in the default model.

45. C181 Transport into the Mitochondria (MAR00110), EC 2.3.1.21
   octadecenoylcarnitine(5) [cytosol] <=> octadecenoylcarnitine(5) [mitochondria]
   Genes: SLC25A20
   Evidence: PMID 14598172

46. Carnitine Octadecenoyl Transferase (MAR11310)
   CoA + octadecenoylcarnitine(5) => L-carnitine + oleoyl-CoA  (cytosol)
   Evidence: PMID 21749716 Closed in the default model.

47. Carnitine O-Palmitoyltransferase (MAR01488), EC 2.3.1.21
   L-carnitine + linolenoyl-CoA <=> CoA + Alpha-Linolenyl Carnitine  (cytosol)
   Genes: CPT1A or CPT1C or CPT1B

48. Transport into the Mitochondria (Carnitine) (MAR01491)
   Alpha-Linolenyl Carnitine [cytosol] <=> Alpha-Linolenyl Carnitine [mitochondria]
   Genes: SLC25A20

49. Production of Decanoylcarnitine (MAR04457)
   decanoyl-CoA + L-carnitine <=> CoA + Decanoyl Carnitine  (cytosol)
   Genes: CPT1A or CPT1C or CPT1B
   Evidence: PMID 18767270, 18075239

50. Transport of Decanoyl Carnitine into Extra Cellular Space (MAR04478)
   Decanoyl Carnitine [cytosol] => Decanoyl Carnitine [extracellular]
   Evidence: PMID 19720082 Closed in the default model.

51. Production of Sebacoylcarnitine (MAR04491)
   L-carnitine + Sebacoyl Coenzyme A => CoA + Sebacoyl Carnitine  (cytosol)
   Genes: CPT1A or CPT1C or CPT1B
   Evidence: PMID 20173117 Closed in the default model.

52. Transport of Sebacoyl Carnitine into Cytosol (MAR04479)
   Sebacoyl Carnitine [peroxisome] <=> Sebacoyl Carnitine [cytosol]
   Genes: SLC25A20
   Evidence: PMID 18264800

53. Transport of Sebacoyl Carnitine into Extra Cellular Space (MAR04502)
   Sebacoyl Carnitine [cytosol] => Sebacoyl Carnitine [extracellular]
   Evidence: PMID 6959231, 3119938 Closed in the default model.

54. Production of 3-Ohdecanoylcarnitinec (MAR04504)
   L-carnitine + (S)-hydroxydecanoyl-CoA <=> CoA + 3-Hydroxydecanoylcarnitine  (cytosol)
   Genes: CPT1A or CPT1C or CPT1B
   Evidence: PMID 10657396, 15794660

55. Transport of 3-Hydroxydecanoyl Carnitine into Extra Cellular Space (MAR04800)
   3-Hydroxydecanoylcarnitine [cytosol] => 3-Hydroxydecanoylcarnitine [extracellular]
   Evidence: PMID 19720082 Closed in the default model.

56. Production of Dodecanoylcarnitine (MAR04506)
   lauroyl-CoA + L-carnitine => CoA + Lauroyl Carnitine  (cytosol)
   Genes: CPT1A or CPT1C or CPT1B
   Evidence: PMID 12828998, 9498103, 3955080 Closed in the default model.

57. Transport of Lauroyl Carnitine into Extra Cellular Space (MAR04795)
   Lauroyl Carnitine [cytosol] => Lauroyl Carnitine [extracellular]
   Evidence: PMID 21463612, 12828998, 9498103, 20026021 Closed in the default model.

58. Production of 3-Ohdodecanoylcarnitinec (MAR04522)
   L-carnitine + (S)-3-hydroxydodecanoyl-CoA <=> CoA + 3-Hydroxydodecanoylcarnitine  (cytosol)
   Genes: CPT1A or CPT1C or CPT1B
   Evidence: PMID 10657396, 15794660

59. Transport of 3-Hydroxydodecanoyl Carnitine into Extra Cellular Space (MAR04794)
   3-Hydroxydodecanoylcarnitine [cytosol] => 3-Hydroxydodecanoylcarnitine [extracellular]
   Evidence: PMID 15535801 Closed in the default model.

60. Production of Myristoylcarnitine (MAR04562)
   L-carnitine + myristoyl-CoA => CoA + tetradecanoylcarnitine  (cytosol)
   Genes: CPT1A or CPT1C or CPT1B
   Evidence: PMID 19137688, 15653102, 12403251 Closed in the default model.

61. Production of 3-Hydroxytetradecenoyl Carnitine (MAR04571)
   L-carnitine + 3-Hydroxy Tetradecenoyl-7 Coenzyme A <=> CoA + 3-Hydroxy Tetradecenoyl-7-Carnitine  (cytosol)
   Genes: CPT1A or CPT1C or CPT1B
   Evidence: PMID 21281499

62. Excretion of 3-Hydroxy Tetradecenoyl-7-Carnitine (MAR04576)
   3-Hydroxy Tetradecenoyl-7-Carnitine [cytosol] => 3-Hydroxy Tetradecenoyl-7-Carnitine [extracellular]
   Evidence: PMID 21281499 Closed in the default model.

63. Production of Tetradecadienoylcarnitine (MAR04581)
   L-carnitine + Tetradecadienoyl Coenzyme A => CoA + Tetradecadienoyl Carnitine  (cytosol)
   Genes: CPT1A or CPT1C or CPT1B
   Evidence: PMID 11433098 Closed in the default model.

64. Transport of Tetradecadienoyl Carnitine into Extra Cellular Space (MAR06856)
   Tetradecadienoyl Carnitine [cytosol] => Tetradecadienoyl Carnitine [extracellular]
   Evidence: PMID 19720082 Closed in the default model.

65. Production of 3-Hydroxytetradeca Dienoyl Carnitine (MAR04598)
   L-carnitine + 3-Hydroxy Trans5,8Tetradecadienoyl Coenzyme A <=> CoA + 3-Hydroxy Trans5,8Tetradecadienoyl Carnitine  (cytosol)
   Genes: CPT1A or CPT1C or CPT1B
   Evidence: PMID 21281499

66. Excretion of 3-Hydroxy Trans5,8Tetradecadienoyl Carnitine (MAR04609)
   3-Hydroxy Trans5,8Tetradecadienoyl Carnitine [cytosol] => 3-Hydroxy Trans5,8Tetradecadienoyl Carnitine [extracellular]
   Evidence: PMID 21281499 Closed in the default model.

67. Production of 3-Hydroxytetradecanoylcarnitine (MAR04610)
   L-carnitine + (S)-3-hydroxytetradecanoyl-CoA <=> CoA + 3-Hydroxy-Tetradecanoyl Carnitine  (cytosol)
   Genes: CPT1A or CPT1C or CPT1B
   Evidence: PMID 15896654

68. Transport of 3-Hydroxy-Tetradecanoyl Carnitine into Extra Cellular Space (MAR06590)
   3-Hydroxy-Tetradecanoyl Carnitine [cytosol] => 3-Hydroxy-Tetradecanoyl Carnitine [extracellular]
   Evidence: PMID 20583174 Closed in the default model.

69. Production of 3-Hydroxyhexadecenoylcarnitine (MAR04613)
   L-carnitine + 3-Hydroxyhexadecenoyl Coenzyme A <=> CoA + 3-Hydroxyhexadecenoylcarnitine  (cytosol)
   Genes: CPT1A or CPT1C or CPT1B
   Evidence: PMID 15794660

70. Transport of 3-Hydroxyhexadecenoyl Carnitine into Extra Cellular Space (MAR06494)
   3-Hydroxyhexadecenoylcarnitine [cytosol] => 3-Hydroxyhexadecenoylcarnitine [extracellular]
   Evidence: PMID 19720082 Closed in the default model.

71. Production of 3-Hydroxy Hexadecadienoyl Carnitine (MAR04620)
   L-carnitine + 3-Hydroxy Trans7,10-Hexadecadienoyl Coenzyme A <=> CoA + 3-Hydroxy Trans7,10-Hexadecadienoyl Carnitine  (cytosol)
   Genes: CPT1A or CPT1C or CPT1B
   Evidence: PMID 21281499

72. Excretion of 3-Hydroxy Trans7,10-Hexadecadienoyl Carnitine (MAR04622)
   3-Hydroxy Trans7,10-Hexadecadienoyl Carnitine [cytosol] => 3-Hydroxy Trans7,10-Hexadecadienoyl Carnitine [extracellular]
   Evidence: PMID 21281499 Closed in the default model.

73. Production of Hexadecanedioylcarnitine (MAR04624)
   L-carnitine + Hexadecanedioyl Coenzyme A <=> CoA + Hexadecanedioic Acid Mono-L-Carnitine Ester  (cytosol)
   Genes: CPT1A or CPT1C or CPT1B
   Evidence: PMID 20173117

74. Transport of Hexadecanedioic Acid Mono-L-Carnitine Ester into Extra Cellular Space (MAR04626)
   Hexadecanedioic Acid Mono-L-Carnitine Ester [cytosol] => Hexadecanedioic Acid Mono-L-Carnitine Ester [extracellular]
   Evidence: PMID 2064600 Closed in the default model.

75. Production of 3-Hydroxyhexadecanoylcarnitinec (MAR04634)
   L-carnitine + 3-Hydroxyhexadecanoyl Coenzyme A <=> CoA + 3-Hydroxyhexadecanoylcarnitine  (cytosol)
   Genes: CPT1A or CPT1C or CPT1B
   Evidence: PMID 15794660

76. Transport of 3-Hydroxyhexadecanoyl Carnitine into Extra Cellular Space (MAR06497)
   3-Hydroxyhexadecanoylcarnitine [cytosol] => 3-Hydroxyhexadecanoylcarnitine [extracellular]
   Evidence: PMID 19720082 Closed in the default model.

77. Production of 3-Hydroxyoctadecadienoylcarnitine (MAR04638)
   L-carnitine + 3-Hydroxyoctadecadienoyl Coenzyme A <=> CoA + 3-Hydroxyoctadecadienoylcarnitine  (cytosol)
   Genes: CPT1A or CPT1C or CPT1B
   Evidence: PMID 15794660

78. Transport of 3-Hydroxyoctadecadienoyl Carnitine into Extra Cellular Space (MAR06541)
   3-Hydroxyoctadecadienoylcarnitine [cytosol] => 3-Hydroxyoctadecadienoylcarnitine [extracellular] Closed in the default model.

79. Production of 3-Hydroxyoctadecanoylcarnitine (MAR04639)
   L-carnitine + (S)-3-Hydroxyoctadecanoyl Coenzyme A <=> CoA + 3-Hydroxyoctadecanoyl Carnitine  (cytosol)
   Genes: CPT1A or CPT1C or CPT1B
   Evidence: PMID 7977144

80. Transport of 3-Hydroxyoctadecanoyl Carnitine into Extra Cellular Space (MAR06582)
   3-Hydroxyoctadecanoyl Carnitine [cytosol] => 3-Hydroxyoctadecanoyl Carnitine [extracellular]
   Evidence: PMID 19720082 Closed in the default model.

81. Production of 3-Hydroxybytyryl Carnitinec (MAR04671)
   L-carnitine + (R)-3-hydroxybutanoyl-CoA <=> CoA + 3-Hydroxy Butyryl Carnitine  (cytosol)
   Genes: CPT1A or CPT1C or CPT1B
   Evidence: PMID 17442642

82. Transport of 3-Hydroxy Butyryl Carnitine into Extra Cellular Space (MAR04455)
   3-Hydroxy Butyryl Carnitine [cytosol] => 3-Hydroxy Butyryl Carnitine [extracellular]
   Evidence: PMID 20157782, 17347912, 11489939 Closed in the default model.

83. Production of Isovalerylcarnitine (MAR04707)
   L-carnitine + isovaleryl-CoA <=> CoA + Isovaleryl Carnitine  (cytosol)
   Genes: CPT1A or CPT1C or CPT1B
   Evidence: PMID 20807522, 20591710

84. Transport of Isovaleryl Carnitine into the Extra Cellular Space (MAR06594)
   Isovaleryl Carnitine [cytosol] => Isovaleryl Carnitine [extracellular]
   Evidence: PMID 19720082 Closed in the default model.

85. Production of Tiglylcarnitine (MAR04711)
   L-carnitine + tiglyl-CoA <=> CoA + Tiglyl Carnitine  (cytosol)
   Genes: CPT1A or CPT1C or CPT1B
   Evidence: PMID 8930414, 14518824

86. Transport of Tiglyl Carnitine into the Extra Cellular Fluid (MAR06858)
   Tiglyl Carnitine [cytosol] => Tiglyl Carnitine [extracellular]
   Evidence: PMID 20157782 Closed in the default model.

87. Production of Hexanoylcarnitine (MAR04719)
   hexanoyl-CoA + L-carnitine => CoA + Hexanoyl Carnitine  (cytosol)
   Genes: CPT1A or CPT1C or CPT1B
   Evidence: PMID 8214594, 8496747, 8491807 Closed in the default model.

88. Transport of Hexanoyl Carnitine into the Extra Cellular Fluid (MAR04724)
   Hexanoyl Carnitine [cytosol] => Hexanoyl Carnitine [extracellular]
   Evidence: PMID 19720082 Closed in the default model.

89. Production of Adipoylcarnitine (MAR04745)
   L-carnitine + Adipoyl Coenzyme A => CoA + Adipoyl Carnitine  (cytosol)
   Genes: CPT1A or CPT1C or CPT1B Closed in the default model.

90. Transport of Adipoyl Carnitine into Cytosol (MAR04728)
   Adipoyl Carnitine [peroxisome] <=> Adipoyl Carnitine [cytosol]
   Genes: SLC25A20
   Evidence: PMID 18264800

91. Transport of Adipoyl Carnitine into the Extra Cellular Fluid (MAR04747)
   Adipoyl Carnitine [cytosol] => Adipoyl Carnitine [extracellular]
   Evidence: PMID 19720082 Closed in the default model.

92. Production of Suberylcarnitine (MAR04759)
   L-carnitine + Suberyl Coenzyme A => CoA + Suberyl Carnitine  (cytosol)
   Genes: CPT1A or CPT1C or CPT1B Closed in the default model.

93. Transport of Suberyl Carnitine into the Extra Cellular Space (MAR04761)
   Suberyl Carnitine [cytosol] => Suberyl Carnitine [extracellular]
   Evidence: PMID 6959231 Closed in the default model.

94. Transport of Suberyl Carnitine into Cytosol (MAR06825)
   Suberyl Carnitine [peroxisome] <=> Suberyl Carnitine [cytosol]
   Genes: SLC25A20
   Evidence: PMID 18264800

95. Formation of Dodecanedioyl Carnitine (MAR05104)
   L-carnitine + Dodecanedioyl Coenzyme A => CoA + Dodecanedioyl Carnitine  (cytosol)
   Genes: CPT1A or CPT1C or CPT1B
   Evidence: PMID 16146704 Closed in the default model.

96. Excretion of Dodecanedioyl Carnitine (MAR04517)
   Dodecanedioyl Carnitine [cytosol] => Dodecanedioyl Carnitine [extracellular]
   Evidence: PMID 16146704 Closed in the default model.

97. Transport of Dodecanedioyl Carnitine into Cytosol (MAR05103)
   Dodecanedioyl Carnitine [peroxisome] <=> Dodecanedioyl Carnitine [cytosol]
   Genes: SLC25A20
   Evidence: PMID 18264800

98. Malonylcoa->Malonylcarnitine (MAR05434)
   L-carnitine + malonyl-CoA => CoA + Malonyl Carnitine  (cytosol)
   Genes: CPT1A or CPT1C or CPT1B
   Evidence: PMID 12651823, 18192268 Closed in the default model.

99. Transport of Malonyl Carnitine into Extra Cellular Space (MAR04653)
   Malonyl Carnitine [cytosol] => Malonyl Carnitine [extracellular]
   Evidence: PMID 19720082 Closed in the default model.

100. Succ->C4Dcc (MAR05456)
   L-carnitine + succinyl-CoA <=> CoA + Succinyl Carnitine  (cytosol)
   Genes: CPT1A or CPT1C or CPT1B
   Evidence: PMID 15060085

101. Transport of Succinyl Carnitine into Cytosol (MAR04661)
   Succinyl Carnitine [peroxisome] <=> Succinyl Carnitine [cytosol]
   Genes: SLC25A20
   Evidence: PMID 18264800

102. Transport of Succinyl Carnitine into the Extra Cellular Space (MAR04669)
   Succinyl Carnitine [cytosol] => Succinyl Carnitine [extracellular]
   Evidence: PMID 9266369 Closed in the default model.

103. Production of Glutaryl Carnitine (MAR05991)
   H+ + L-carnitine + glutaryl-CoA <=> CoA + Glutaryl Carnitine  (cytosol)
   Genes: CPT1A or CPT1C or CPT1B
   Evidence: PMID 16602100

104. Transport of Glutaryl Carnitine into the Extra Cellular Fluid (MAR04713)
   Glutaryl Carnitine [cytosol] => Glutaryl Carnitine [extracellular]
   Evidence: PMID 19720082 Closed in the default model.

105. (3-Hydroxyisovalerylcoa->3-Hydroxyisovalerylcarnitine) (MAR06278)
   L-carnitine + 3-Hydroxyisovaleryl Coenzyme A <=> CoA + 3-Hydroxy-Isovaleryl Carnitine  (cytosol)
   Genes: CPT1A or CPT1C or CPT1B
   Evidence: PMID 8582058

106. Transport of 3-Hydroxy-Isovaleryl Carnitine into Extra Cellular Space (MAR06504)
   3-Hydroxy-Isovaleryl Carnitine [cytosol] => 3-Hydroxy-Isovaleryl Carnitine [extracellular]
   Evidence: PMID 19720082 Closed in the default model.

107. Transport of 11-Octadecenoyl Carnitine into the Mitochondrial Matrix (MAR06598)
   L-carnitine + 11-Octadecenoyl Coenzyme A <=> CoA + 11-Octadecenoyl Carnitine  (cytosol)
   Genes: CPT1A or CPT1C or CPT1B

108. Transport of 11-Octadecenoyl Carnitine into the Mitochondrial Matrix (MAR06599)
   11-Octadecenoyl Carnitine [cytosol] <=> 11-Octadecenoyl Carnitine [mitochondria]
   Genes: SLC25A20

109. Transport of 11-Octadecenoyl Carnitine into the Mitochondrial Matrix (MAR06600)
   CoA + 11-Octadecenoyl Carnitine <=> L-carnitine + 11-Octadecenoyl Coenzyme A  (mitochondria)
   Genes: CPT2

110. Beta Oxidation Fatty Acid (MAR00780), EC 4.2.1.74
   5 CoA + 4 FAD + 5 H2O + 5 NAD+ + 11-Octadecenoyl Coenzyme A => 5 acetyl-CoA + 4 FADH2 + 5 H+ + 5 NADH + octanoyl-CoA  (mitochondria)
   Genes: ACADM or ACADS

111. Fatty Acid Beta Oxidation (C18:1->C16:1), Mitochondrial (MAR05345)
   CoA + FAD + H2O + NAD+ + 11-Octadecenoyl Coenzyme A => acetyl-CoA + FADH2 + H+ + NADH + palmitoleoyl-CoA  (mitochondria)
   Genes: ACADVL and HADHA and HADHB
   Evidence: PMID 20195903, 20490924, 17143551

112. Beta Oxidation Fatty Acid (MAR00772), EC 4.2.1.74
   4 CoA + 3 FAD + 4 H2O + 4 NAD+ + palmitoleoyl-CoA => 4 acetyl-CoA + 3 FADH2 + 4 H+ + 4 NADH + octanoyl-CoA  (mitochondria)
   Genes: ACADM or ACADS

113. Fatty Acid Beta Oxidation (C16:1->C14:1), Mitochondrial (MAR05188)
   CoA + FAD + H2O + NAD+ + palmitoleoyl-CoA => acetyl-CoA + FADH2 + H+ + NADH + 7-Tetradecenoyl Coenzyme A  (mitochondria)
   Genes: ACADVL and HADHA and HADHB
   Evidence: PMID 20195903, 20490924, 17143551

114. Fatty Acid Beta Oxidation (C14:1->C12:1), Mitochondrial (MAR05111)
   CoA + FAD + H2O + NAD+ + 7-Tetradecenoyl Coenzyme A => acetyl-CoA + FADH2 + H+ + NADH + 5-Dodecenoyl Coenzyme A  (mitochondria)
   Genes: ACADVL and HADHA and HADHB
   Evidence: PMID 20195903, 20490924, 17143551

115. Fatty Acid Beta Oxidation (C12:1->C10:1), Mitochondrial (MAR05044)
   CoA + FAD + H2O + NAD+ + 5-Dodecenoyl Coenzyme A => acetyl-CoA + FADH2 + H+ + NADH + trans-3-decenoyl-CoA  (mitochondria)
   Genes: ACADM and ECHS1 and HADH and ACAA2
   Evidence: PMID 20195903, 20490924, 17143551

116. Fatty Acid Beta Oxidation (C14:1->C14:1Oh), Mitochondrial (MAR05120)
   FAD + H2O + 7-Tetradecenoyl Coenzyme A => FADH2 + 3-Hydroxy Tetradecenoyl-7 Coenzyme A  (mitochondria)
   Genes: ACADVL and HADHA
   Evidence: PMID 21281499

117. Transport of 3-Hydroxytetradecenoyl Coenzyme A from Mitochondria into Cytosol (MAR04566)
   3-Hydroxy Tetradecenoyl-7 Coenzyme A [mitochondria] <=> 3-Hydroxy Tetradecenoyl-7 Coenzyme A [cytosol]
   Genes: DBI
   Evidence: PMID 20511713, 11859412, 16908521, 8001684

118. Production of 3-Hydroxyhexadecenoylcoa (MAR05190)
   FAD + H2O + palmitoleoyl-CoA => FADH2 + 3-Hydroxyhexadecenoyl Coenzyme A  (mitochondria)
   Genes: ACADVL and HADHA
   Evidence: PMID 9510849, 10657369

119. Transport of 3-Hydroxyhexadecenoylcoa from Mitochondria into the Cytosol (MAR06493)
   3-Hydroxyhexadecenoyl Coenzyme A [mitochondria] <=> 3-Hydroxyhexadecenoyl Coenzyme A [cytosol]
   Genes: DBI
   Evidence: PMID 20511713, 11859412, 16908521, 8001684

120. Beta Oxidation of Fatty Acid (MAR00789), EC 4.2.1.74
   5 CoA + 2 FAD + 5 H2O + linolenoyl-CoA + 5 NAD+ => 5 acetyl-CoA + 2 FADH2 + 5 H+ + 5 NADH + octanoyl-CoA  (mitochondria)
   Genes: ACADM or ACADS

121. Fatty Acid Beta Oxidation (C18:3->C16:3), Mitochondrial (MAR05359)
   CoA + FAD + H2O + linolenoyl-CoA + NAD+ => acetyl-CoA + FADH2 + H+ + NADH + 7,10,13-Hexadecatrienoyl Coenzyme A  (mitochondria)
   Genes: ACADVL and HADHA and HADHB
   Evidence: PMID 20195903, 20490924, 17143551

122. Fatty Acid Beta Oxidation (C16:3->C14:3), Mitochondrial (MAR05194)
   CoA + FAD + H2O + NAD+ + 7,10,13-Hexadecatrienoyl Coenzyme A => acetyl-CoA + FADH2 + H+ + NADH + 5,8,11-Tetradecatrienoyl Coenzyme A  (mitochondria)
   Genes: ACADVL and HADHA and HADHB
   Evidence: PMID 20195903, 20490924, 17143551

123. Fatty Acid Beta Oxidation (C14:3->C12:3), Mitochondrial (MAR05177)
   CoA + FAD + H2O + NAD+ + 5,8,11-Tetradecatrienoyl Coenzyme A => acetyl-CoA + FADH2 + H+ + NADH + 3,6,9-Dodecatrienoyl Coenzyme A  (mitochondria)
   Genes: ACADVL and HADHA and HADHB
   Evidence: PMID 20195903, 20490924, 17143551

124. Isomerization (C12:3), Mitochondrial (MAR05090)
   3,6,9-Dodecatrienoyl Coenzyme A => 2,6,9-Dodecatrienoyl Coenzyme A  (mitochondria)
   Genes: ECI1
   Evidence: PMID 15351645

125. Fatty Acid Beta Oxidation (C12:3->C10:2), Mitochondrial (MAR05083)
   CoA + H2O + NAD+ + 2,6,9-Dodecatrienoyl Coenzyme A => acetyl-CoA + H+ + NADH + 4,7-Decadienoyl Coenzyme A  (mitochondria)
   Genes: ECHS1 and HADH and ACAA2
   Evidence: PMID 20195903, 20490924, 17143551

126. Fatty Acid Beta Oxidation (C10:2->C10:3), Mitochondrial (MAR04978)
   FAD + 4,7-Decadienoyl Coenzyme A => FADH2 + 2,4,7-Decatrienoyl Coenzyme A  (mitochondria)
   Genes: ACADM
   Evidence: PMID 15337167

127. Fatty Acid Beta Oxidation (C10:3->C10:2), Mitochondrial (MAR05001)
   H+ + NADPH + 2,4,7-Decatrienoyl Coenzyme A => NADP+ + 3,7-Decadienoyl Coenzyme A  (mitochondria)
   Genes: DECR1
   Evidence: PMID 7818482

128. Isomerization (C10:2), Mitochondrial (MAR04988)
   3,7-Decadienoyl Coenzyme A => 2,7-Decadienoyl Coenzyme A  (mitochondria)
   Genes: ECI1
   Evidence: PMID 15351645

129. Fatty Acid Beta Oxidation (C10:2->C8:1), Mitochondrial (MAR04984)
   CoA + H2O + NAD+ + 2,7-Decadienoyl Coenzyme A => acetyl-CoA + H+ + NADH + 5-Octenoyl Coenzyme A  (mitochondria)
   Genes: ECHS1 and HADH and ACAA2
   Evidence: PMID 20195903, 20490924, 17143551

130. Fatty Acid Beta Oxidation (C8:1->C6:1), Mitochondrial (MAR06320)
   CoA + FAD + H2O + NAD+ + 5-Octenoyl Coenzyme A => acetyl-CoA + FADH2 + H+ + NADH + 3-Hexenoyl Coenzyme A  (mitochondria)
   Genes: ACADM and ECHS1 and HADH and ACAA2
   Evidence: PMID 20195903, 20490924, 17143551

131. Isomerization (C6:1), Mitochondrial (MAR06281)
   3-Hexenoyl Coenzyme A => (2E)-hexenoyl-CoA  (mitochondria)
   Genes: ECI1
   Evidence: PMID 15351645

132. Hydrolysis of 7, 10, 13-Hexadecatrienoylcoa to 7, 10, 13-Hexadecatrienoic Acid (MAR11740), EC 3.1.2.2
   H2O + 7,10,13-Hexadecatrienoyl Coenzyme A => CoA + H+ + (Z,Z,Z)-7,10,13-Hexadecatrienoic Acid  (mitochondria)
   Genes: ACOT7 or ACOT8 or ACOT13 or ACOT2
   Evidence: PMID 11755680

133. Beta Oxidation Fatty Acid (MAR00784), EC 4.2.1.74
   5 CoA + 4 FAD + 5 H2O + 5 NAD+ + oleoyl-CoA => 5 acetyl-CoA + 4 FADH2 + 5 H+ + 5 NADH + octanoyl-CoA  (mitochondria)
   Genes: ACADM or ACADS

134. Fatty-Acid- Coenzyme A Ligase (MAR00740), EC 6.2.1.3
   ATP + CoA + Phytanate <=> AMP + phytanoyl-CoA + PPi  (cytosol)
   Genes: SLC27A2

135. Fatty-Acid- Coenzyme A Ligase (Butanoate), Mitochondrial (MAR00742), EC 6.2.1.2
   ATP + CoA + butyrate => AMP + butyryl-CoA + PPi  (mitochondria)
   Genes: ACSM1
   Evidence: PMID 11470804, 3297476

136. Beta Oxidation of Long Chain Fatty Acid (Odd Chain) (MAR00774), EC 1.3.99.3
   7 CoA + 7 FAD + 7 H2O + heptadecanoyl-CoA + 7 NAD+ => 7 acetyl-CoA + 7 FADH2 + 7 H+ + 7 NADH + propanoyl-CoA  (mitochondria)
   Genes: ACADM
   Evidence: PMID 2565344

137. Beta Oxidation of Fatty Acid (MAR00785), EC 4.2.1.74
   5 CoA + 3 FAD + 5 H2O + linoleoyl-CoA + 5 NAD+ => 5 acetyl-CoA + 3 FADH2 + 5 H+ + 5 NADH + octanoyl-CoA  (mitochondria)
   Genes: ACADM or ACADS

138. Beta Oxidation of Fatty Acid (MAR00788), EC 4.2.1.74
   (6Z,9Z)-octadecadienoyl-CoA + 5 CoA + 3 FAD + 5 H2O + 5 NAD+ => 5 acetyl-CoA + 3 FADH2 + 5 H+ + 5 NADH + octanoyl-CoA  (mitochondria)
   Genes: ACADM or ACADS

139. Beta Oxidation of Long Chain Fatty Acid (MAR00869), EC 4.2.1.74
   CoA + eicosanoyl-CoA + FAD + H2O + NAD+ => acetyl-CoA + FADH2 + H+ + NADH + stearoyl-CoA  (mitochondria)
   Genes: ACADM or ACADS

140. Beta Oxidation of Long Chain Fatty Acid (MAR00776), EC 1.3.99.3
   CoA + FAD + H2O + NAD+ + stearoyl-CoA => acetyl-CoA + FADH2 + H+ + NADH + palmitoyl-CoA  (mitochondria)
   Genes: ACADM or ACADS
   Evidence: PMID 2565344, 3035565

141. Beta Oxidation of Long Chain Fatty Acid (MAR00756), EC 1.3.99.3
   7 CoA + 7 FAD + 7 H2O + 7 NAD+ + palmitoyl-CoA => 8 acetyl-CoA + 7 FADH2 + 7 H+ + 7 NADH  (mitochondria)
   Genes: ACADM or ACADS
   Evidence: PMID 2565344, 3035565

142. Beta Oxidation of Long Chain Fatty Acid (MAR00757), EC 4.2.1.74
   4 CoA + 4 FAD + 4 H2O + 4 NAD+ + palmitoyl-CoA => 4 acetyl-CoA + 4 FADH2 + 4 H+ + 4 NADH + octanoyl-CoA  (mitochondria)
   Genes: ACADM or ACADS

143. Palmitoyl Coenzyme A:Oxygen 2-Oxidoreductase (MAR02035), EC 1.3.99.3
   palmitoyl-CoA + ubiquinone => (2E)-hexadecenoyl-CoA + ubiquinol  (mitochondria)
   Genes: ACADVL or ACOX3 or ACADL or ACADM or ACOX1
   Evidence: PMID 17603022, 1774065, 3597357, 6240978, 7876265

144. Fatty Acid Beta Oxidation (C16->C14), Mitochondrial (MAR05325)
   CoA + FAD + H2O + NAD+ + palmitoyl-CoA => acetyl-CoA + FADH2 + H+ + myristoyl-CoA + NADH  (mitochondria)
   Genes: ACADVL and HADHA and HADHB
   Evidence: PMID 20195903, 20490924, 17143551

145. Beta Oxidation of Long Chain Fatty Acid (MAR00752), EC 1.3.99.3
   6 CoA + 6 FAD + 6 H2O + myristoyl-CoA + 6 NAD+ => 7 acetyl-CoA + 6 FADH2 + 6 H+ + 6 NADH  (mitochondria)
   Genes: ACADM or ACADS
   Evidence: PMID 2565344

146. Trans-Tetradec-2-Enoyl Coenzyme A Reductase (MAR02183), EC 1.3.1.38
   myristoyl-CoA + NADP+ <=> (2E)-tetradecenoyl-CoA + H+ + NADPH  (mitochondria)
   Genes: PECR or MECR
   Evidence: PMID 12654921

147. Acyl-CoA Oxidase (MAR02370), EC 1.3.3.6
   myristoyl-CoA + ubiquinone => (2E)-tetradecenoyl-CoA + ubiquinol  (mitochondria)
   Genes: ACOX3 or ACOX1
   Evidence: PMID 17603022, 1774065, 3597357, 6240978, 7876265

148. Fatty Acid Beta Oxidation (C14->C12), Mitochondrial (MAR05179)
   CoA + FAD + H2O + myristoyl-CoA + NAD+ => acetyl-CoA + FADH2 + H+ + lauroyl-CoA + NADH  (mitochondria)
   Genes: ACADVL and HADHA and HADHB
   Evidence: PMID 20195903, 20490924, 17143551

149. Trans-Dodec-2-Enoyl Coenzyme A Reductase (MAR02149), EC 1.3.1.38
   lauroyl-CoA + NADP+ <=> (2E)-dodecenoyl-CoA + H+ + NADPH  (mitochondria)
   Genes: PECR or MECR
   Evidence: PMID 12654921

150. Acyl-CoA Oxidase (MAR02367), EC 1.3.3.6
   lauroyl-CoA + ubiquinone => (2E)-dodecenoyl-CoA + ubiquinol  (mitochondria)
   Genes: ACOX3 or ACOX1
   Evidence: PMID 17603022, 1774065, 3597357, 6240978, 7876265

151. Fatty Acid Beta Oxidation (C12->C10), Mitochondrial (MAR05095)
   CoA + FAD + H2O + lauroyl-CoA + NAD+ => acetyl-CoA + decanoyl-CoA + FADH2 + H+ + NADH  (mitochondria)
   Genes: ACADM and ECHS1 and HADH and ACAA2
   Evidence: PMID 20195903, 20490924, 17143551

152. Trans-Dec-2-Enoyl Coenzyme A Reductase (MAR02187), EC 1.3.1.38
   decanoyl-CoA + NADP+ <=> (2E)-decenoyl-CoA + H+ + NADPH  (mitochondria)
   Genes: PECR or MECR
   Evidence: PMID 12654921

153. Fatty Acid Beta Oxidation (C10:1->C8), Mitochondrial (MAR04967)
   (2E)-decenoyl-CoA + CoA + H2O + NAD+ => acetyl-CoA + H+ + NADH + octanoyl-CoA  (mitochondria)
   Genes: ECHS1 and HADH and ACAA2
   Evidence: PMID 20195903, 20490924, 17143551

154. Acyl-CoA Oxidase (MAR02373), EC 1.3.3.6
   decanoyl-CoA + ubiquinone => (2E)-decenoyl-CoA + ubiquinol  (mitochondria)
   Genes: ACOX3 or ACOX1
   Evidence: PMID 17603022, 1774065, 3597357, 6240978, 7876265

155. Fatty Acid Beta Oxidation (C10->Ohc10), Mitochondrial (MAR05019)
   decanoyl-CoA + FAD + H2O => (S)-hydroxydecanoyl-CoA + FADH2  (mitochondria)
   Genes: ACADM and ECHS1
   Evidence: PMID 1730577, 1912723, 7318031

156. Transport of (S)-3-Hydroxydecanoyl Coenzyme A from Mitochondria into the Cytosol (MAR06487)
   (S)-hydroxydecanoyl-CoA [mitochondria] <=> (S)-hydroxydecanoyl-CoA [cytosol]
   Genes: DBI
   Evidence: PMID 20511713, 11859412, 16908521, 8001684

157. Fatty Acid Beta Oxidation (C10->C8), Mitochondrial (MAR05024)
   CoA + decanoyl-CoA + FAD + H2O + NAD+ => acetyl-CoA + FADH2 + H+ + NADH + octanoyl-CoA  (mitochondria)
   Genes: ACADM and ECHS1 and HADH and ACAA2
   Evidence: PMID 20195903, 20490924, 17143551

158. Fatty Acid Beta Oxidation (C12->Ohc12), Mitochondrial (MAR05098)
   FAD + H2O + lauroyl-CoA => (S)-3-hydroxydodecanoyl-CoA + FADH2  (mitochondria)
   Genes: ACADM and ECHS1
   Evidence: PMID 1730577

159. Transport of (S)-3-Hydroxydodecanoyl Coenzyme A from Mitochondria into the Cytosol (MAR06489)
   (S)-3-hydroxydodecanoyl-CoA [mitochondria] <=> (S)-3-hydroxydodecanoyl-CoA [cytosol]
   Genes: DBI
   Evidence: PMID 20511713, 11859412, 16908521, 8001684

160. Fatty Acid Beta Oxidation (C14->C14Oh), Mitochondrial (MAR05181)
   FAD + H2O + myristoyl-CoA => (S)-3-hydroxytetradecanoyl-CoA + FADH2  (mitochondria)
   Genes: ACADVL and HADHA
   Evidence: PMID 11427448